One subsystem of Path2Models BMID000000142023, a genome-scale metabolic model of Lactobacillus rhamnosus (strain ATCC 53103 / GG): 12 reactions and 14 genes.
The model assigns no subsystems; reactions are grouped by the KEGG pathway of their KEGG reaction, so a group may be only a fragment of its pathway. Arrows are two-way because the pipeline did not curate directions.

- Thiamin triphosphate + ADP <-> ATP + Thiamine diphosphate in the intracellular. ATP:thiamine-diphosphate phosphotransferase (EC 2.7.4.15, 2.7.6.2), encoded by LGG_01664. KEGG R00616.
- H(+) + AMP + Thiamine diphosphate <-> ATP + Thiamine in the intracellular. ATP:thiamine diphosphotransferase (EC 2.7.6.2), encoded by LGG_01664. KEGG R00619.
- H2O + Thiamine <-> H(+) + 4-amino-5-hydroxymethyl-2-methylpyrimidine + 5-(2-hydroxyethyl)-4-methylthiazole in the intracellular. Thiamin hydrolase (EC 3.5.99.2), encoded by LGG_00366. KEGG R02133.
- H(+) + ADP + 4-amino-2-methyl-5-phosphonatomethylpyrimidine(2-) <-> ATP + 4-amino-5-hydroxymethyl-2-methylpyrimidine in the intracellular. ATP:4-amino-5-hydroxymethyl-2-methylpyrimidine 5-phosphotransferase (EC 2.7.1.49), encoded by LGG_00370 or LGG_00681 or MetaCyc_GCGS_662_MONOMER. KEGG R03471.
- H(+) + ADP + 4-methyl-5-(2-phosphonatooxyethyl)thiazole(2-) <-> ATP + 5-(2-hydroxyethyl)-4-methylthiazole in the intracellular. ATP:4-methyl-5-(2-hydroxyethyl)-thiazole 2-phosphotransferase (EC 2.7.1.50), encoded by LGG_00368 or MetaCyc_GCGS_359_MONOMER. KEGG R04448.
- Thiamin triphosphate + H2O <-> H(+) + Thiamine diphosphate + phosphate in the intracellular. Thiamin-triphosphate phosphohydrolase (EC 3.6.1.28), encoded by LGG_01664. KEGG R00618.
- ATP + thiamine(1+) monophosphate(2-) <-> ADP + Thiamine diphosphate in the intracellular. ATP:thiamin-phosphate phosphotransferase (EC 2.7.4.16), no gene assigned. KEGG R00617.
- L-cysteine zwitterion + [Enzyme]-cysteine <-> L-alanine zwitterion + [Enzyme]-S-sulfanylcysteine in the intracellular. L-cysteine:[ThiI] sulfurtransferase (EC 2.8.1.7), encoded by LGG_01201 or LGG_01258 or LGG_01300. KEGG R07460.
- [Enzyme]-S-sulfanylcysteine + C15813 <-> C15814 in the intracellular. R07461, encoded by LGG_01259. KEGG R07461.
- 2-Methyl-4-amino-5-hydroxymethylpyrimidine diphosphate + ADP <-> ATP + 4-amino-2-methyl-5-phosphonatomethylpyrimidine(2-) in the intracellular. ATP:4-amino-2-methyl-5-phosphomethylpyrimidine phosphotransferase (EC 2.7.4.7), encoded by LGG_00370 or LGG_00681 or MetaCyc_GCGS_361_MONOMER or MetaCyc_GCGS_662_MONOMER. KEGG R04509.
- H(+) + 2-Methyl-4-amino-5-hydroxymethylpyrimidine diphosphate + 4-methyl-5-(2-phosphonatooxyethyl)thiazole(2-) <-> diphosphate(3-) + thiamine(1+) monophosphate(2-) in the intracellular. 2-methyl-4-amino-5-hydroxymethylpyrimidine-diphosphate:4-methyl-5-(2-phosphoethyl)-thiazole 2-methyl-4-aminopyridine-5-methenyltransferase (EC 2.5.1.3), encoded by LGG_00369 or MetaCyc_GCGS_360_MONOMER. KEGG R03223.
- H(+) + pyruvate + D-glyceraldehyde 3-phosphate <-> CO(2) + 1-deoxy-D-xylulose 5-phosphate(2-) in the intracellular. 1-Deoxy-D-xylulose-5-phosphate pyruvate-lyase (carboxylating) (EC 2.2.1.7), no gene assigned. KEGG R05636.

Genes: LGG_01664, LGG_00366, LGG_01259, LGG_01201, LGG_01258, LGG_01300, LGG_00368, MetaCyc_GCGS_359_MONOMER, LGG_00370, LGG_00681, MetaCyc_GCGS_361_MONOMER, MetaCyc_GCGS_662_MONOMER, LGG_00369, MetaCyc_GCGS_360_MONOMER

Subsystem: Thiamine metabolism